Glycine, serine, alanine, and threonine metabolism in Gottschalkia purinilyticum DSM 1384
Subsystem of AGORA2 Gottschalkia purinilyticum DSM 1384, a genome-scale metabolic model of Gottschalkia purinilyticum DSM 1384, version 2.01. It holds 15 reactions and 18 genes.
Reactions are grouped by the subsystem they have in other AGORA2 strains.

1. aspartate kinase, irreversible (ASPKi)
   L-aspartate + ATP → 4-Phospho-L-aspartate + ADP  (cytoplasm)
   Genes: CLPU_RS13155 or CLPU_RS07125 or CLPU_RS01245 or CLPU_RS00875

2. aspartate-semialdehyde dehydrogenase (ASAD), EC 1.2.1.11
   L-Aspartate 4-semialdehyde + Nicotinamide adenine dinucleotide phosphate + hydrogenphosphate ⇌ 4-Phospho-L-aspartate + proton + Nicotinamide adenine dinucleotide phosphate - reduced  (cytoplasm)
   Genes: CLPU_RS00885

3. homoserine dehydrogenase (NADH) (HSDx), EC 1.1.1.3
   L-homoserine + Nicotinamide adenine dinucleotide ⇌ L-Aspartate 4-semialdehyde + proton + Nicotinamide adenine dinucleotide - reduced  (cytoplasm)
   Genes: CLPU_RS13150 or CLPU_RS01245

4. homoserine dehydrogenase (NADPH) (HSDy), EC 1.1.1.3
   L-homoserine + Nicotinamide adenine dinucleotide phosphate ⇌ L-Aspartate 4-semialdehyde + proton + Nicotinamide adenine dinucleotide phosphate - reduced  (cytoplasm)
   Genes: CLPU_RS01245 or CLPU_RS13150

5. homoserine kinase (HSK), EC 2.7.1.39
   ATP + L-homoserine → ADP + proton + O-phosphonato-L-homoserine(2-)  (cytoplasm)
   Genes: CLPU_RS13140

6. Threonine Synthase (THRS), EC 4.2.3.1
   Water + O-phosphonato-L-homoserine(2-) → hydrogenphosphate + L-threonine  (cytoplasm)
   Genes: CLPU_RS13145

7. L-threonine dehydrogenase (THRD), EC 1.1.1.103
   Nicotinamide adenine dinucleotide + L-threonine → L-2-amino-3-oxobutanoic acid + proton + Nicotinamide adenine dinucleotide - reduced  (cytoplasm)
   Genes: CLPU_RS02140

8. glycine C-acetyltransferase (GLYAT), EC 2.3.1.29
   Acetyl-CoA + Glycine ⇌ L-2-amino-3-oxobutanoic acid + Coenzyme A  (cytoplasm)
   Genes: CLPU_RS02135

9. L-Threonine Deaminase (THRD_L), EC 4.3.1.19
   L-threonine → 2-Oxobutanoate + Ammonium  (cytoplasm)
   Genes: CLPU_RS09460

10. Phosphoserine Phosphatase (L-Serine) (PSP_L), EC 3.1.3.3
   Water + O-Phospho-L-serine → hydrogenphosphate + L-serine  (cytoplasm)
   Genes: CLPU_RS10380

11. glycine hydroxymethyltransferase (GHMT2)
   L-serine + 5,6,7,8-Tetrahydrofolate → Glycine + Water + 5,10-Methylenetetrahydrofolate  (cytoplasm)
   Genes: CLPU_RS06305

12. glycine-cleavage complex (GCCa), EC 1.4.4.2
   Glycine + proton + Lipoylprotein → S-Aminomethyldihydrolipoylprotein + Carbon dioxide  (cytoplasm)
   Genes: CLPU_RS13115 or CLPU_RS13120

13. glycine cleavage complex (GCCb), EC 2.1.2.10
   S-Aminomethyldihydrolipoylprotein + 5,6,7,8-Tetrahydrofolate → Dihydrolipolprotein + 5,10-Methylenetetrahydrofolate + Ammonium  (cytoplasm)
   Genes: CLPU_RS13125 and CLPU_RS13130

14. glycine-cleavage complex (GCCc), EC 1.8.1.4
   Dihydrolipolprotein + Nicotinamide adenine dinucleotide → proton + Lipoylprotein + Nicotinamide adenine dinucleotide - reduced  (cytoplasm)
   Genes: (unknown gene and CLPU_RS13125) or (CLPU_RS13120 and CLPU_RS13115 and CLPU_RS13125)

15. serine-pyruvate aminotransferase (SPTc), EC 2.6.1.51
   Pyruvate + L-serine ⇌ L-alanine + 3-hydroxypyruvate  (cytoplasm)
   Genes: unknown gene and CLPU_RS01865